One subsystem of AGORA2 Pseudomonas putida B001, a genome-scale metabolic model of Pseudomonas putida B001, version 2.01: 48 reactions and 47 genes.
Reactions are grouped by the subsystem they have in other AGORA2 strains.

- 2-methylbutanoyl-CoA(4-) + dihydrolipoamide <=> S-(2-Methylbutanoyl)-dihydrolipoamide + CoA in the cytoplasm. (S)-2-methylbutanoyl-CoA:enzyme N6-(dihydrolipoyl)lysine S-(2-methylbutanoyl)transferase (EC 2.3.1.168), encoded by PPB1_RS25470. MetaNetX MNXR80058.
- dihydrolipoamide + Isovaleryl-CoA <=> S-(2-Methylbutanoyl)-dihydrolipoamide + CoA in the cytoplasm. 3-methylbutanoyl-CoA:enzyme N6-(dihydrolipoyl)lysine (EC 2.3.1.168), encoded by PPB1_RS25470. MetaNetX MNXR80105.
- 2-Methyl-1-hydroxybutyl-TPP + lipoamide <=> S-(2-Methylbutanoyl)-dihydrolipoamide + Thiamine diphosphate in the cytoplasm. LPAMMBT2 (EC 1.2.4.4), encoded by PPB1_RS25465 and PPB1_RS25460. MetaNetX MNXR80309.
- 3-methyl-2-oxobutanoate + H+ + Thiamine diphosphate => 2-Methyl-1-hydroxypropyl-TPP + CO2 in the cytoplasm. Branched-chain alpha-keto acid dehydrogenase, E1 component, beta subunit (EC 1.2.4.4), encoded by PPB1_RS25465 and PPB1_RS25460. MetaNetX MNXR75110.
- 2-Methyl-1-hydroxypropyl-TPP + lipoamide <=> S-(2-Methylpropanoyl)-dihydrolipoamide + Thiamine diphosphate in the cytoplasm. LPAMMPT (EC 1.2.4.4), encoded by PPB1_RS25465 and PPB1_RS25460. MetaNetX MNXR80306.
- dihydrolipoamide + isobutyryl-CoA(4-) <=> S-(2-Methylpropanoyl)-dihydrolipoamide + CoA in the cytoplasm. 2-methylpropanoyl-coa[c]:enzyme N6-(dihydrolipoyl)lysine (EC 2.3.1.168), encoded by PPB1_RS25470. MetaNetX MNXR79575.
- 3-methyl-2-oxopentanoate + H+ + Thiamine diphosphate => 2-Methyl-1-hydroxybutyl-TPP + CO2 in the cytoplasm. 3 methyl 2 oxopentanoate decarboxylase (EC 1.2.4.4), encoded by PPB1_RS25460 and PPB1_RS25465. MetaNetX MNXR80308.
- 4-methyl-2-oxopentanoate + H+ + Thiamine diphosphate => 3-Methyl-1-hydroxybutyl-TPP + CO2 in the cytoplasm. 4-methyl-2-oxopentanoate decarboxylase (EC 1.2.4.4), encoded by PPB1_RS25460 and PPB1_RS25465. MetaNetX MNXR75112.
- 3-Methyl-1-hydroxybutyl-TPP + lipoamide <=> S-(3-Methylbutanoyl)-dihydrolipoamide + Thiamine diphosphate in the cytoplasm. LPAMMBT (EC 1.2.4.4), encoded by PPB1_RS25460 and PPB1_RS25465. MetaNetX MNXR80307.
- 2-Oxobutanoate + Hydroxy ethyl Thiamin diphosphate <=> (S)-2-Aceto-2-hydroxybutanoate + Thiamine diphosphate in the cytoplasm. (S)-2-Aceto-2-hydroxybutanoate pyruvate-lyase (carboxylating) (EC 2.2.1.6), encoded by 1048261.3.5074_6.peg or 1048261.3.5342_7.peg or 1048261.3.5343_6.peg. MetaNetX MNXR79679.
- (S)-2-Aceto-2-hydroxybutanoate <=> (R)-3-Hydroxy-3-methyl-2-oxopentanoate in the cytoplasm. (S)-2-Aceto-2-hydroxybutanoate isomerase (EC 1.1.1.86, 5.4.99.3), encoded by PPB1_RS27345. MetaNetX MNXR76597.
- (R)-2,3-Dihydroxy-3-methylpentanoate + NADP+ <=> (R)-3-Hydroxy-3-methyl-2-oxopentanoate + H+ + NADPH in the cytoplasm. (R)-2,3-Dihydroxy-3-methylpentanoate:NADP+ oxidoreductase (EC 1.1.1.86), encoded by PPB1_RS27345. MetaNetX MNXR83171.
- (S)-2-Aceto-2-hydroxybutanoate + H+ + NADPH <=> (R)-2,3-Dihydroxy-3-methylpentanoate + NADP+ in the cytoplasm. ketol-acid reductoisomerase (2-Acetolactate) (EC 1.1.1.86), encoded by 1048261.3.5341.peg.
- (R)-2,3-Dihydroxy-3-methylpentanoate => 3-methyl-2-oxopentanoate + H2O in the cytoplasm. Dihydroxy-acid dehydratase (2,3-dihydroxy-3-methylpentanoate) (EC 4.2.1.9), encoded by 1048261.3.2517.peg or 1048261.3.4065.peg. MetaNetX MNXR79704.
- 2-Oxoglutarate + L-isoleucine <=> 3-methyl-2-oxopentanoate + L-glutamate in the cytoplasm. Isoleucine Transaminase (EC 2.6.1.42), encoded by 1048261.3.177_18.peg. Rhea 24804; KEGG R02199; MetaNetX MNXR96228.
- 2-Oxoglutarate + L-leucine <=> 4-methyl-2-oxopentanoate + L-glutamate in the cytoplasm. Leucine Transaminase (EC 2.6.1.42, 2.6.1.6, 2.6.1.67), encoded by 1048261.3.177_18.peg. Rhea 18324; KEGG R01090; MetaNetX MNXR96229.
- 4-methyl-2-oxopentanoate + CoA + NAD+ <=> CO2 + Isovaleryl-CoA + NADH in the cytoplasm. 2-oxoisovalerate dehydrogenase (acylating; 4-methyl-2-oxopentaoate) (EC 1.2.1.25), no gene assigned. MetaNetX MNXR3955.
- FAD + Isovaleryl-CoA <=> 3-methylbut-2-enoyl-CoA(4-) + FADH2 in the cytoplasm. 3-Methylbutanoyl-CoA:(acceptor) 2,3-oxidoreductase (EC 1.3.8.4), encoded by PPB1_RS01250. MetaNetX MNXR81484.
- 3-methylbut-2-enoyl-CoA(4-) + ATP + Bicarbonate <=> trans-3-methylglutaconyl-CoA(5-) + ADP + H+ + phosphate in the cytoplasm. Methylcrotonyl-CoA carboxylase (EC 6.4.1.4), encoded by PPB1_RS01265 or (PPB1_RS01255 and unknown gene). MetaNetX MNXR3438.
- Hydroxymethylglutaryl-CoA <=> trans-3-methylglutaconyl-CoA(5-) + H2O in the cytoplasm. (S)-3-Hydroxy-3-methylglutaryl-CoA hydro-lyase (EC 4.2.1.18), encoded by PPB1_RS01260. MetaNetX MNXR3519.
- 2-Oxoglutarate + L-valine <=> 3-methyl-2-oxobutanoate + L-glutamate in the cytoplasm. Valine Transaminase (EC 2.6.1.42, 2.6.1.6), encoded by 1048261.3.177_18.peg. KEGG R01214; MetaNetX MNXR96230.
- 3-Carboxy-3-hydroxy-4-methylpentanoate + CoA + H+ <=> 3-methyl-2-oxobutanoate + Acetyl-CoA + H2O in the cytoplasm. 3-methyl-2-oxobutanoate synthase (EC 2.3.3.13, 4.1.3.12), encoded by 1048261.3.2970.peg. MetaNetX MNXR3135.
- H2O + NAD+ + L-valine <=> 3-methyl-2-oxobutanoate + H+ + NADH + Ammonium in the cytoplasm. Valine dehydrogenase (NAD+) (EC 1.4.1.23), encoded by 1048261.3.3880.peg. MetaNetX MNXR93715.
- Pyruvate + L-valine <=> 3-methyl-2-oxobutanoate + L-alanine in the cytoplasm. Valine-pyruvate aminotransferase, reversible (EC 2.6.1.66), encoded by 1048261.3.2833.peg. MetaNetX MNXR5342.
- H+ + Pyruvate + Thiamine diphosphate => CO2 + Hydroxy ethyl Thiamin diphosphate in the cytoplasm. pyruvatethiamin diphosphate acetaldehydetransferase (EC 2.2.1.6), encoded by ((PPB1_RS27355 or PPB1_RS25950) and PPB1_RS27350) or PPB1_RS05635. MetaNetX MNXR73600.
- (S)-2-Acetolactate + Thiamine diphosphate <=> Hydroxy ethyl Thiamin diphosphate + Pyruvate in the cytoplasm. 2-Acetolactate pyruvate-lyase (carboxylating) (EC 2.2.1.6), encoded by 1048261.3.5074_6.peg or 1048261.3.5342_7.peg or 1048261.3.5343_6.peg. MetaNetX MNXR70454.
- S-Acetyldihydrolipoamide + Thiamine diphosphate => Hydroxy ethyl Thiamin diphosphate + lipoamide in the cytoplasm. Lipoamide synthase (EC 1.2.4.1), encoded by PPB1_RS05635. MetaNetX MNXR79609.
- 2-methylbutanoyl-CoA(4-) + FAD <=> 2-methylcrotonoyl-CoA(4-) + FADH2 in the cytoplasm. (S)-2-methylbutanoyl-coa[c]:acceptor 2,3-oxidoreductase (EC 1.3.8.1, 1.3.8.7, 1.3.99.12), encoded by PPB1_RS09770. MetaNetX MNXR81481.
- (S)-3-Hydroxyisobutyryl-CoA + H2O => 3-hydroxy-2-methylpropanoate + CoA + H+ in the cytoplasm. 3-hydroxyisobutyryl-CoA hydrolase (EC 3.1.2.4), encoded by PPB1_RS17490. MetaNetX MNXR32754.
- 3-hydroxy-2-methylpropanoate + NAD+ => 2-methyl-3-oxopropanoate + H+ + NADH in the cytoplasm. 3 hydroxyisobutyrate dehydrogenase (EC 1.1.1.31), encoded by PPB1_RS03215 or PPB1_RS21910 or PPB1_RS00360 or PPB1_RS27215 or PPB1_RS27220 or PPB1_RS05130 or PPB1_RS17830. MetaNetX MNXR2960.
- 2-methyl-3-oxopropanoate + CoA + NAD+ => CO2 + NADH + Propanoyl-CoA in the cytoplasm. methylmalonate-semialdehyde dehydrogenase (EC 1.2.1.27), encoded by PPB1_RS21915 or PPB1_RS26860 or PPB1_RS20910 or PPB1_RS20750. MetaNetX MNXR3609.
- 2 2-methylbutanoyl-CoA(4-) + O2 => 2 2-methylcrotonoyl-CoA(4-) + 2 H2O in the cytoplasm. (S)-2-methylbutanoyl-CoA:oxygen 2,3-oxidoreductase (EC 1.3.8.1), encoded by PPB1_RS01605 or PPB1_RS06725 or PPB1_RS17495 or PPB1_RS12280 or PPB1_RS17805 or PPB1_RS19450. MetaNetX MNXR79601.
- 2 isobutyryl-CoA(4-) + O2 => 2 2-Methylprop-2-enoyl-CoA + 2 H2O in the cytoplasm. acyl-CoA dehydrogenase (Isobutiryl-CoA) (EC 1.3.8.1), encoded by PPB1_RS12280 or PPB1_RS06725 or PPB1_RS17495 or PPB1_RS19450 or PPB1_RS17805. MetaNetX MNXR428.
- FAD + isobutyryl-CoA(4-) <=> 2-Methylprop-2-enoyl-CoA + FADH2 in the cytoplasm. 2-Methylpropanoyl-coa[c]:(acceptor) 2,3-oxidoreductase (EC 1.3.8.1, 1.3.8.7, 1.3.99.12), encoded by PPB1_RS09770. MetaNetX MNXR81485.
- (R)-2,3-Dihydroxy-3-methylbutanoate => 3-methyl-2-oxobutanoate + H2O in the cytoplasm. dihydroxy-acid dehydratase (2,3-dihydroxy-3-methylbutanoate) (EC 4.2.1.9), encoded by 1048261.3.2517.peg or 1048261.3.4065.peg. MetaNetX MNXR68691.
- D-erythro-3-Methylmalate + NAD+ => 2-Oxobutanoate + CO2 + NADH in the cytoplasm. (2R,3S)-3-methylmalate:NAD+ oxidoreductase, encoded by 1048261.3.3766.peg.
- 3-Carboxy-2-hydroxy-4-methylpentanoate + NAD+ <=> 3-Carboxy-4-methyl-2-oxopentanoate + H+ + NADH in the cytoplasm. 3-isopropylmalate dehydrogenase (EC 1.1.1.85), encoded by 1048261.3.3766.peg. MetaNetX MNXR3132.
- 3-Carboxy-4-methyl-2-oxopentanoate + H+ => 4-methyl-2-oxopentanoate + CO2 in the cytoplasm. 2-Oxo-4-methyl-3-carboxypentanoate decarboxylation (EC 1.1.1.85), no gene assigned. MetaNetX MNXR3962.
- 3-Carboxy-2-hydroxy-4-methylpentanoate <=> 2-Isopropylmaleate + H2O in the cytoplasm. 3-isopropylmalate dehydratase (EC 4.2.1.33), encoded by 1048261.3.3763_15.peg or 1048261.3.3764_16.peg. MetaNetX MNXR3134.
- 2-Isopropylmaleate + H2O <=> 3-Carboxy-3-hydroxy-4-methylpentanoate in the cytoplasm. 2-isopropylmalate hydratase (EC 4.2.1.33), encoded by 1048261.3.3763_15.peg or 1048261.3.3764_16.peg. MetaNetX MNXR3133.
- (R)-2,3-Dihydroxy-3-methylbutanoate + NADP+ <=> (S)-2-Acetolactate + H+ + NADPH in the cytoplasm. ketol-acid reductoisomerase (2,3-dihydroxy-3-methylbutanoate) (EC 1.1.1.86), encoded by 1048261.3.5341.peg. MetaNetX MNXR69294.
- (S)-2-Acetolactate <=> 2-Oxo-3-hydroxyisovalerate in the cytoplasm. (S)-2-Acetolactate isomerase (EC 5.4.99.3, 1.1.1.86), encoded by 1048261.3.5341.peg. MetaNetX MNXR74397.
- (R)-2,3-Dihydroxy-3-methylbutanoate + NADP+ <=> 2-Oxo-3-hydroxyisovalerate + H+ + NADPH in the cytoplasm. ketol-acid reductoisomerase (2,3-dihydroxy-3-methylbutanoate) (EC 1.1.1.86), encoded by 1048261.3.5341.peg. MetaNetX MNXR74267.
- H2O + L-leucine + NAD+ => 4-methyl-2-oxopentanoate + H+ + NADH + Ammonium in the cytoplasm. L-leucine:NAD+ oxidoreductase(deaminating) irreversible, encoded by 1048261.3.3880.peg.
- H2O + L-isoleucine + NAD+ => 3-methyl-2-oxopentanoate + H+ + NADH + Ammonium in the cytoplasm. ile-L[c]:nad[c]+ oxidoreductase(deaminating) irreversible, encoded by 1048261.3.3880.peg.
- 2-methylacetoacetyl-CoA(4-) + CoA => Acetyl-CoA + Propanoyl-CoA in the cytoplasm. 2-Methylacetyl-CoA thiolase (EC 2.3.1.16), encoded by PPB1_RS27235 or PPB1_RS26785 or PPB1_RS00365. MetaNetX MNXR342.
- CoA + 3-oxopropanoate + NAD+ => Acetyl-CoA + CO2 + NADH in the cytoplasm. methylmalonate-semialdehyde dehydrogenase (malonic semialdehyde) (EC 1.2.1.27), encoded by PPB1_RS26860 or PPB1_RS21915 or PPB1_RS20750 or PPB1_RS20910. MetaNetX MNXR3607.
- Acetoacetate + Succinyl-CoA => Acetoacetyl-CoA + Succinate in the cytoplasm. 3-oxoacid CoA-transferase (Succinyl-CoA: acetoacetate) (EC 2.8.3.5), no gene assigned.

Genes: PPB1_RS27345, PPB1_RS25470, PPB1_RS09770, PPB1_RS17490, PPB1_RS25465, PPB1_RS25460, 1048261.3.2970.peg, 1048261.3.5074_6.peg, 1048261.3.5342_7.peg, 1048261.3.5343_6.peg, PPB1_RS27355, PPB1_RS25950, PPB1_RS27350, PPB1_RS05635, PPB1_RS01605, PPB1_RS06725, PPB1_RS17495, PPB1_RS12280, PPB1_RS17805, PPB1_RS19450, PPB1_RS01250, 1048261.3.5341.peg, 1048261.3.2517.peg, 1048261.3.4065.peg, PPB1_RS03215, PPB1_RS21910, PPB1_RS00360, PPB1_RS27215, PPB1_RS27220, PPB1_RS05130, PPB1_RS17830, 1048261.3.177_18.peg, 1048261.3.3766.peg, 1048261.3.3763_15.peg, 1048261.3.3764_16.peg, 1048261.3.3880.peg, PPB1_RS27235, PPB1_RS26785, PPB1_RS00365, PPB1_RS01265, PPB1_RS01255, PPB1_RS01260, PPB1_RS21915, PPB1_RS26860, PPB1_RS20910, PPB1_RS20750, 1048261.3.2833.peg

Subsystem: Valine, leucine, and isoleucine metabolism